Model Exported from COBRA Toolbox (emilpaulitz/PCM): Glyoxylate and dicarboxylate metabolism
Organism: an organism or community that the file does not name
11 reactions and 23 genes.

1. Acetate:CoA ligase (AMP-forming) (R00235), EC 6.2.1.1
   Adenosine 5-triphosphate + Coenzyme A + Acetate → Diphosphate, Pyrophosphate + Adenosine 5-monophosphate + [FA0705] CoA 2:0 [Acetyl coenzyme A]  (chloroplast)
   Genes: LOC104423091 or lcl_NC_052618.1_prot_XP_010066386.2_1958 or lcl_NC_052618.1_prot_XP_039172988.1_1959

2. acetyl-CoA:oxaloacetate C-acetyltransferase (thioester-hydrolysing) (R00351), EC 2.3.3.1, 2.3.3.3, 2.3.3.5, 2.3.3.16
   H2O, water + [FA0705] CoA 2:0 [Acetyl coenzyme A] + Oxaloacetate → Coenzyme A + H+, proton + Citrate  (chloroplast)
   Genes: lcl_NC_052618.1_prot_XP_010067906.1_3856 or lcl_NC_052618.1_prot_XP_039173083.1_3855

3. L-glutamate:ferredoxin oxidoreductase (transaminating) (R00021), EC 1.4.7.1
   alpha-Ketoglutarate, 2-Oxoglutarate + Glutamine + 2 H+, proton + 2 Reduced ferredoxin → 2 Glutamate + 2 Oxidized ferredoxin  (chloroplast)
   Genes: LOC104437859 or LOC104444178 or lcl_NC_052612.1_prot_XP_010049213.2_1936 or lcl_NC_052612.1_prot_XP_010049220.1_1937 or lcl_NC_052612.1_prot_XP_039170673.1_2851

4. acetyl-CoA:acetyl-CoA C-acetyltransferase (R00238), EC 2.3.1.16, 2.3.1.9
   2 [FA0705] CoA 2:0 [Acetyl coenzyme A] + 4 H+, proton ⇌ Coenzyme A + Acetoacetyl-CoA  (chloroplast)
   Genes: lcl_NC_052615.1_prot_XP_010039422.2_1132 or lcl_NC_052619.1_prot_XP_010069705.2_970
   Note: Evidence and GPR from Uniprot or BRENDA

5. citrate hydro-lyase (cis-aconitate-forming) (R01325), EC 4.2.1.3
   Citrate ⇌ H2O, water + cis-Aconitate  (chloroplast)
   Genes: LOC104435440 or lcl_NC_052612.1_prot_XP_010046497.1_2236 or lcl_NC_052620.1_prot_XP_039158204.1_2614

6. isocitrate hydro-lyase (cis-aconitate-forming) (R01900), EC 4.2.1.3
   Isocitrate ⇌ H2O, water + cis-Aconitate  (chloroplast)
   Genes: LOC104435440 or lcl_NC_052612.1_prot_XP_010046497.1_2236 or lcl_NC_052620.1_prot_XP_039158204.1_2614

7. 10-formyltetrahydrofolate amidohydrolase (R00944), EC 3.5.1.10
   H2O, water + 10-Formyltetrahydrofolate → Formate + H+, proton + 5,6,7,8-Tetrahydrofolate  (chloroplast)
   Genes: GRMZM2G019437_T03.CDS or GRMZM2G155626_T01.CDS or GRMZM2G019437_T01.CDS or GRMZM2G019437_T02.CDS or GRMZM2G168281_T01.CDS
   Note: Evidence and GPR from Uniprot or BRENDA

8. formate:NAD+ oxidoreductase (R00519), EC 1.17.1.9
   Nicotinamide adenine dinucleotide + Formate ⇌ Nicotinamide adenine dinucleotide - reduced + CO2, carbon dioxide  (chloroplast)
   Genes: lcl_NC_052621.1_prot_XP_010033274.2_2498 or lcl_NC_052621.1_prot_XP_039159862.1_2499

9. D-glycerate:NAD+ 2-oxidoreductase (R01388), EC 1.1.1.26, 1.1.1.29, 1.1.1.81
   Nicotinamide adenine dinucleotide + Glycerate ⇌ Nicotinamide adenine dinucleotide - reduced + Hydroxypyruvate  (chloroplast)
   Note: Imported from aragem model, gpr from Uniprot

10. oxalyl-CoA carboxy-lyase (formyl-CoA-forming) (R01908), EC 4.1.1.8
   Oxalyl-CoA → CO2, carbon dioxide + Formyl-CoA  (chloroplast)
   Note: Evidence and GPR from Uniprot or BRENDA

11. methylmalonyl-CoA epimerase (R02765), EC 5.1.99.1
   (R)-Methylmalonyl-CoA → (S)-Methylmalonyl-CoA  (chloroplast)
   Genes: Potri.018G056200
   Note: Evidence and GPR from Uniprot or BRENDA